698954.3 (emmamglass/bacterialvaginosis_interactions): Nicotinate and nicotinamide metabolism
Organism: Gardnerella vaginalis 6420B
10 reactions and 10 genes.
The model file names no subsystems; reactions are grouped by the subsystem or pathway that their identifiers have in BiGG, VMH, KEGG or MetaCyc, so a group may be only a fragment of its pathway.
The model names genes by KEGG entries, such as gva:HMPREF0424_1022. These are probably homologs, not this organism's own genes.

- Nicotinamide ribonucleotide + H2O <-> Nicotinate ribonucleotide + NH3 in the cytosol. Nicotinamide-D-ribonucleotide amidohydrolase (EC 3.5.1.42), encoded by gva:HMPREF0424_1022.
- H2O + Nicotinate ribonucleotide -> Nicotinate D-ribonucleoside + Phosphate in the cytosol. Nicotinate D-ribonucleotide phosphohydrolase (EC 3.1.3.5), encoded by bana:BARAN1_0251.
- ATP + Nicotinate ribonucleotide -> Deamido-NAD + PPi in the cytosol. Atp:Nicotinamide-Nucleotide Adenylyltransferase, Nucleus (EC 2.7.7.1, 2.7.7.18), encoded by gva:HMPREF0424_1016 or mul:MUL_3692.
- H2O + ATP + L-Glutamine + Deamido-NAD -> NAD + PPi + AMP + L-Glutamate + 2 H+ in the cytosol. Nad(+) Synthase (Glutamine-Hydrolysing) (EC 6.3.5.1), encoded by gva:HMPREF0424_0887.
- PPi + Nicotinate ribonucleotide <-> Niacin + PRPP in the cytosol. Nicotinate Phosphoribosyltransferase (EC 2.4.2.11), encoded by gva:HMPREF0424_0330 or aaxa:NCTC10138_01451.
- H2O + Nicotinamide <-> NH3 + Niacin in the cytosol. Nicotinamidase (EC 3.5.1.19, 3.5.1.4), encoded by tep:TepRe1_1603.
- H2O + Nicotinamide ribonucleotide <-> N-Ribosylnicotinamide + Phosphate in the cytosol. Nicotinamide ribonucleotide phosphohydrolase (EC 3.1.3.5), encoded by bana:BARAN1_0251.
- H2O + N-Ribosylnicotinamide -> Nicotinamide + beta-D-Ribofuranose + H+ in the cytosol. N-ribosylnicotinamide ribohydrolase (EC 3.2.2.-, 3.2.2.1), encoded by gvg:HMPREF0421_21146.
- ATP + Nicotinamide ribonucleotide <-> NAD + PPi in the cytosol. Atp:Nicotinamide-Nucleotide Adenylyltransferase, Nucleus (EC 2.7.7.1, 2.7.7.18), encoded by gva:HMPREF0424_1016 or mul:MUL_3692.
- ATP + NAD <-> NADP + ADP + H+ in the cytosol. Rxnbwi-19.X (EC 2.7.1.23), encoded by gva:HMPREF0424_0680.

Genes: gva:HMPREF0424_1022, bana:BARAN1_0251, gva:HMPREF0424_1016, mul:MUL_3692, gva:HMPREF0424_0330, aaxa:NCTC10138_01451, gvg:HMPREF0421_21146, tep:TepRe1_1603, gva:HMPREF0424_0680, gva:HMPREF0424_0887